One subsystem of bin_067 (David-Lee86/min-com-choc), a genome-scale metabolic model of an organism or community that the file does not name: 4 reactions and 7 genes.

reaction | equation | compartment | EC | gene rule | PMID
Biotin holoenzyme synthetase | a [biotin carboxyl-carrier protein]-L-lysine + biotin + ATP => diphosphate + AMP + a [biotin carboxyl-carrier protein]-N6-biotinyl-L-lysine + H+ | cytosol | - | bin_067_contig28_30214_30798_- | -
RXN-7101 | 2 a [biotin carboxyl-carrier protein]-N6-biotinyl-L-lysine => a [biotin carboxyl-carrier-protein dimer]-N6-biotinyl-L-lysine | cytosol | - | - | -
biotin carboxylase | a [biotin carboxyl-carrier-protein dimer]-N6-biotinyl-L-lysine + hydrogencarbonate + ATP => phosphate + a [carboxyl-carrier protein dimer]-N6-carboxybiotinyl-L-lysine + ADP + H+ | cytosol | - | (bin_067_contig4_44088_45452_+) or (bin_067_contig3_344737_345213_-) or (bin_067_contig3_344027_344707_-) | -
RXN0-5055 | acetyl-CoA + a [carboxyl-carrier protein dimer]-N6-carboxybiotinyl-L-lysine => malonyl-CoA + a [biotin carboxyl-carrier-protein dimer]-N6-biotinyl-L-lysine | cytosol | - | (bin_067_contig4_46384_47088_+) or (bin_067_contig4_45456_45740_+) or (bin_067_contig4_45779_46285_+) | -

Genes: bin_067_contig4_46384_47088_+, bin_067_contig4_45456_45740_+, bin_067_contig4_45779_46285_+, bin_067_contig4_44088_45452_+, bin_067_contig3_344737_345213_-, bin_067_contig3_344027_344707_-, bin_067_contig28_30214_30798_-

Subsystem: biotin-carboxyl carrier protein assembly